One subsystem of GCA_014131695.1 (dienerlab/2026_strain_course), a genome-scale metabolic model of an organism or community that the file does not name: 16 reactions and 7 genes.

- Phosphate + Adenosine <=> Adenine + Ribose 1-phosphate in the cytosol. Adenosine:phosphate alpha-D-ribosyltransferase (EC 2.4.2.1), encoded by CP036346_1_2422 or CP036346_1_461.
- Phosphate + Deoxyadenosine <=> Adenine + deoxyribose-1-phosphate in the cytosol. Deoxyadenosine:orthophosphate ribosyltransferase (EC 2.4.2.1), encoded by CP036346_1_2422 or CP036346_1_461.
- Phosphate + Deoxyguanosine <=> Guanine + deoxyribose-1-phosphate in the cytosol. Deoxyguanosine:orthophosphate ribosyltransferase (EC 2.4.2.2, 2.4.2.4), encoded by CP036346_1_2044 or CP036346_1_2422 or CP036346_1_461.
- Phosphate + Guanosine <=> Ribose 1-phosphate + Guanine in the cytosol. guanosine:phosphate alpha-D-ribosyltransferase (EC 2.4.2.1), encoded by CP036346_1_2422 or CP036346_1_461.
- Phosphate + Inosine <=> Ribose 1-phosphate + HYXN in the cytosol. inosine:phosphate alpha-D-ribosyltransferase (EC 2.4.2.1), encoded by CP036346_1_2422 or CP036346_1_461.
- Phosphate + Deoxyinosine <=> HYXN + deoxyribose-1-phosphate in the cytosol. Deoxyinosine:orthophosphate ribosyltransferase (EC 2.4.2.2, 2.4.2.4), encoded by CP036346_1_2044 or CP036346_1_2422 or CP036346_1_461.
- Phosphate + Deoxyuridine <=> Uracil + deoxyribose-1-phosphate in the cytosol. deoxyuridine:orthophosphate 2-deoxy-D-ribosyltransferase (EC 2.4.2.2, 2.4.2.4), encoded by CP036346_1_2044 or CP036346_1_2422 or CP036346_1_461.
- Phosphate + Nebularine <=> Ribose 1-phosphate + Purine in the cytosol. purine-nucleoside:phosphate ribosyltransferase (EC 2.4.2.1), encoded by CP036346_1_2422 or CP036346_1_461.
- NAD + 1,2-Ethanediol <=> H+ + NADH + Glycolaldehyde in the cytosol. 1,2-Ethanediol:NAD+ oxidoreductase (EC 1.1.1.77), encoded by CP036346_1_1052.
- NAD + 1,2-Propanediol <=> H+ + NADH + L-Lactaldehyde in the cytosol. Propane-1,2-diol:NAD+ oxidoreductase (EC 1.1.1.77), encoded by CP036346_1_1052.
- NAD + (2S)-propane-1,2-diol <=> H+ + NADH + L-Lactaldehyde in the cytosol. (S)-Propane-1,2-diol:NAD+ oxidoreductase (EC 1.1.1.77), encoded by CP036346_1_1052.
- Phosphate + N-Ribosylnicotinamide => H+ + Ribose 1-phosphate + Nicotinamide in the cytosol. N-Ribosylnicotinamide:orthophosphate ribosyltransferase (EC 2.4.2.1), encoded by CP036346_1_2422 or CP036346_1_461.
- Phosphate + Nicotinate D-ribonucleoside => H+ + Ribose 1-phosphate + Niacin in the cytosol. Nicotinate D-ribonucleoside:orthophosphate ribosyltransferase (EC 2.4.2.1), encoded by CP036346_1_2422 or CP036346_1_461.
- Phosphate + Xanthosine => Ribose 1-phosphate + XAN in the cytosol. Xanthosine:orthophosphate ribosyltransferase (EC 2.4.2.1), encoded by CP036346_1_2422 or CP036346_1_461.
- NAD + (R)-1,2-Propanediol <=> H+ + NADH + D-Lactaldehyde in the cytosol. (R)-Propane-1,2-diol:NAD+ oxidoreductase (EC 1.1.1.77), encoded by CP036346_1_1052.
- Ribose 1,5-bisphosphate <=> 2 H+ + D-Ribulose 1,5-bisphosphate in the cytosol. ribose 1,5-bisphosphate isomerase (EC 5.3.1.29), encoded by CP036346_1_1947 or CP036346_1_2120 or CP036346_1_2926.

Subsystem: PWY-8440